Methylglyoxal Degradation IV (SMP0532410)

Organism: Leminorella grimontii ATCC 33999 = DSM 5078
Category: Metabolite Pathway / Metabolic
Propagated by homology from SMP0002090

Description
Methylglyoxal, also known as pyruvaldehyde, is a cytotoxic compound derived from pyruvic acid. In E. coli, there are at least eight pathways that are responsible for the detoxification of methylglyoxal. The first reaction in this pathway is the reduction of pyruvaldehyde to (S)-lactaldehyde, along with the cofactor NADH, catalyzed by 2,5-diketo-D-gluconic acid reductase subunits A and B. Following this, (S)-lactaldehyde is dehydrogenated into L-lactic acid by the lactaldehyde dehydrogenase enzyme, also using NAD as a cofactor. Finally, L-lactic acid is converted to pyruvic acid by L-lactate dehydrogenase in a reaction involving the reduction of an electron acceptor. Pyruvic acid is then used in glycolysis and pyruvate dehydrogenase pathways.